1496.6009.PATRIC.KEGGprot.bhi (csbl/cdifficile_diet_interactions): genome-scale metabolic model of an organism or community that the file does not name
File 1496.6009.PATRIC.KEGGprot.bhi.sbml in the GitHub repository csbl/cdifficile_diet_interactions.

The model has 1101 reactions, 1206 metabolites and 1220 genes. Metabolites by compartment: cytosol 1160, extracellular 46.
The model file names no subsystems; reactions are grouped by the subsystem or pathway that their identifiers have in BiGG, VMH, KEGG or MetaCyc, so a group may be only a fragment of its pathway.

Subsystems (reactions, genes):
- Reactions with no subsystem: 108, 183
- Purine metabolism: 73, 85
- Pyrimidine metabolism: 58, 54
- Exchange and demand reactions: 47, 0
- Transport: 40, 0
- Porphyrin and chlorophyll metabolism: 39, 44
- Glycolysis / Gluconeogenesis: 28, 67
- Cysteine and methionine metabolism: 26, 45
- Arginine and proline metabolism: 23, 47
- Fatty acid biosynthesis: 22, 15
- Glycine, serine and threonine metabolism: 20, 31
- Alanine, aspartate and glutamate metabolism: 20, 39
- Fructose and mannose metabolism: 19, 73
- Amino sugar and nucleotide sugar metabolism: 17, 27
- Starch and sucrose metabolism: 16, 38
- Ubiquinone and other terpenoid-quinone biosynthesis: 16, 29
- Pentose phosphate pathway: 16, 32
- Nicotinate and nicotinamide metabolism: 16, 17
- Phenylalanine, tyrosine and tryptophan biosynthesis: 15, 23
- Methane metabolism: 15, 29
- Glycerophospholipid metabolism: 14, 21
- Histidine metabolism: 14, 21
- One carbon pool by folate: 14, 8
- Galactose metabolism: 13, 40
- Phenylalanine metabolism: 13, 35
- Pantothenate and CoA biosynthesis: 13, 13
- Valine, leucine and isoleucine biosynthesis: 13, 7
- Folate biosynthesis: 12, 17
- Lysine biosynthesis: 12, 37
- Terpenoid backbone biosynthesis: 12, 14
- Biosynthesis of unsaturated fatty acids: 11, 5
- Riboflavin metabolism: 10, 16
- Vitamin B6 metabolism: 10, 6
- Tryptophan metabolism: 10, 11
- Pyruvate metabolism: 9, 25
- Thiamine metabolism: 9, 16
- Glyoxylate and dicarboxylate metabolism: 9, 18
- Glutathione metabolism: 8, 8
- Glycerolipid metabolism: 8, 14
- Pentose and glucuronate interconversions: 8, 16
- Fatty Acid Degradation: 8, 17
- Drug metabolism - other enzymes: 8, 13
- Peptidoglycan biosynthesis: 8, 10
- Selenocompound metabolism: 8, 26
- Propanoate metabolism: 8, 13
- Butanoate metabolism: 7, 16
- Nitrogen metabolism: 7, 18
- Chloroalkane and chloroalkene degradation: 7, 9
- Toluene degradation: 7, 4
- Chlorocyclohexane and chlorobenzene degradation: 7, 4
- Streptomycin biosynthesis: 6, 17
- Valine, leucine and isoleucine degradation: 6, 3
- Glucosinolate biosynthesis: 6, 1
- Cyanoamino acid metabolism: 5, 5
- Citrate cycle (TCA cycle): 5, 5
- Ascorbate and aldarate metabolism: 5, 15
- Tyrosine metabolism: 5, 7
- Lipopolysaccharide biosynthesis: 4, 4
- Phenylpropanoid biosynthesis: 4, 4
- Aminobenzoate degradation: 4, 8
- Benzoate degradation: 4, 10
- beta-Alanine metabolism: 4, 4
- Sulfur metabolism: 4, 5
- D-Arginine and D-ornithine metabolism: 4, 4
- Monoterpenoid biosynthesis: 4, 1
- D-Glutamine and D-glutamate metabolism: 4, 5
- Lysine degradation: 4, 4
- fatty acid beta-oxidation II (peroxisome): 3, 6
- D-Alanine metabolism: 3, 6
- Biotin metabolism: 3, 4
- Lipoic acid metabolism: 3, 4
- Styrene degradation: 3, 6
- Limonene and pinene degradation: 3, 4
- Taurine and hypotaurine metabolism: 3, 5
- Drug metabolism - cytochrome P450: 3, 2
- Fluorobenzoate degradation: 3, 3
- Carbon fixation in photosynthetic organisms: 2, 8
- dTDP-3-acetamido-alpha-D-fucose biosynthesis: 2, 2
- molybdenum cofactor biosynthesis: 2, 9
- Butirosin and neomycin biosynthesis: 2, 3
- Carbon fixation pathways in prokaryotes: 2, 2
- Fatty acid elongation: 2, 5
- Phosphonate and phosphinate metabolism: 2, 2
- Caprolactam degradation: 2, 4
- Inositol phosphate metabolism: 2, 3
- Naphthalene degradation: 2, 5
- Synthesis and degradation of ketone bodies: 2, 2
- Arachidonic acid metabolism: 2, 1
- Sphingolipid metabolism: 2, 2
- pyruvate fermentation to acetate and lactate I: 1, 5
- superpathway of cytosolic glycolysis (plants), pyruvate dehydrogenase and TCA cycle: 1, 2
- Biosynthesis of ansamycins: 1, 6
- glycerol degradation V: 1, 3
- enterobacterial common antigen biosynthesis: 1, 1
- trehalose degradation I (low osmolarity): 1, 6
- Xylene degradation: 1, 1
- superpathway of (Kdo)2-lipid A biosynthesis: 1, 3
- acetyl-CoA fermentation to butanoate II: 1, 1
- N-Glycan biosynthesis: 1, 2
- vancomycin resistance I: 1, 1
- Carotenoid biosynthesis: 1, 1
- Tropane, piperidine and pyridine alkaloid biosynthesis: 1, 2
- S-methyl-5'-thioadenosine degradation III: 1, 5
- Aminoacyl-tRNA biosynthesis: 1, 1
- cyanate degradation: 1, 2
- Biosynthesis of vancomycin group antibiotics: 1, 2
- Geraniol degradation: 1, 1
- Metabolism of xenobiotics by cytochrome P450: 1, 2
- Retinol metabolism: 1, 2
- Biosynthesis of siderophore group nonribosomal peptides: 1, 1
- citrate lyase activation: 1, 1
- C5-Branched dibasic acid metabolism: 1, 1
- Ether lipid metabolism: 1, 1
- Biosynthesis of 12-, 14- and 16-membered macrolides: 1, 1
- Steroid hormone biosynthesis: 1, 1
- nylon-6 oligomer degradation: 1, 1
- Steroid degradation: 1, 1
- nitrate reduction I (denitrification): 1, 0
- L-histidine degradation I: 1, 0
- 4-aminophenol degradation: 1, 0
- rubber biosynthesis: 1, 0
- L-methionine biosynthesis IV (archaea): 1, 0
- nitrogen fixation I (ferredoxin): 1, 0
- oleoresin monoterpene volatiles biosynthesis: 1, 0
- iron reduction and absorption: 1, 0
- L-lysine biosynthesis I: 1, 0
- ATP biosynthesis: 1, 0
- poly(ribitol phosphate) wall teichoic acid biosynthesis I (B. subtilis): 1, 0

Biomass reaction Biomass Reaction: 0.4 Protein biosynthesis + 0.15 RNA transcription + 0.05 DNA replication + 0.05 Lipid + 0.2 Cell Wall polymer + 0.2 Cofactor Pool + 20 H2O + 20 ATP => Biomass + 20 ADP + 20 Phosphate